Nucleotide Salvage Pathway in an organism or community that the file does not name
Subsystem of SRR9274983.asm1 (Gibbons-Lab/2021_microbiome_course_data), a genome-scale metabolic model of an organism or community that the file does not name. It holds 81 reactions and 44 genes.
The model file names no subsystems; reactions are grouped by the subsystem or pathway that their identifiers have in BiGG, VMH, KEGG or MetaCyc, so a group may be only a fragment of its pathway.

1. Adenylate kinase (ADK1), EC 2.7.4.3
   AMP + ATP <-> 2 ADP  (cytosol)
   Genes: k141_162_34

2. Adentylate kinase (GTP) (ADK3), EC 2.7.4.10, 2.7.4.4
   AMP + GTP <-> ADP + GDP  (cytosol)
   Genes: k141_162_34

3. Adenylate cyclase (ADNCYC), EC 4.6.1.1
   ATP -> CAMP + Diphosphate  (cytosol)
   Genes: k141_132_13

4. 3',5'-cyclic-nucleotide phosphodiesterase (PDE1), EC 3.1.4.17, 3.1.4.53
   CAMP + H2O -> AMP + H+  (cytosol)

5. Adenosine kinase (ADNK1), EC 2.7.1.20, 2.7.1.74
   Adenosine + ATP -> ADP + AMP + H+  (cytosol)
   Genes: k141_162_34

6. ADPribose diphosphatase (ADPRDP), EC 3.6.1.13
   ADPribose + H2O -> AMP + 2 H+ + Alpha-D-Ribose 5-phosphate  (cytosol)
   Genes: k141_172_52 or k141_172_56

7. Adenine phosphoribosyltransferase (ADPT), EC 2.4.2.7, 2.4.2.8
   Adenine + 5-Phospho-alpha-D-ribose 1-diphosphate -> AMP + Diphosphate  (cytosol)
   Genes: k141_146_8 or k141_173_33

8. Ap4A synthetase (AP4AS), EC 2.7.7
   2 ATP + H+ -> P1,P4-Bis(5'-adenosyl) tetraphosphate + Diphosphate  (cytosol)
   Genes: k141_173_5

9. Ap4A hydrolase (AP4AH), EC 3.6.1.41
   P1,P4-Bis(5'-adenosyl) tetraphosphate + H2O -> 2 ADP + 2 H+  (cytosol)

10. ATP amine hydrolysis (spontaneous) (ATPHs), EC 3.5.4.17, 3.5.4.18
   ATP + H2O + H+ -> ITP + Ammonium  (cytosol)
   Genes: none (spontaneous)

11. Adentylate kinase (ITP) (ADK4)
   AMP + ITP <-> ADP + IDP  (cytosol)
   Genes: k141_162_34

12. Nucleoside triphosphate pyrophosphorylase (itp) (NTPP9), EC 3.6.1.-, 3.6.1.8, 3.6.1.9
   H2O + ITP -> H+ + IMP + Diphosphate  (cytosol)
   Genes: k141_156_7 or k141_55_24

13. Cytosine deaminase (CSND), EC 3.5.4.1
   Cytosine + H2O + H+ -> Ammonium + Uracil  (cytosol)
   Genes: k141_101_6 or k141_134_9

14. Dihydrouracil dehydrogenase (NAD) (DURADx), EC 1.3.1.1
   5,6-dihydrouracil + Nicotinamide adenine dinucleotide <-> H+ + Nicotinamide adenine dinucleotide - reduced + Uracil  (cytosol)
   Genes: k141_64_66

15. Pyrimidine-nucleoside phosphorylase (uracil) (PYNP2r), EC 2.4.2.2, 2.4.2.3
   Phosphate + Uridine <-> Alpha-D-Ribose 1-phosphate + Uracil  (cytosol)

16. Uracil phosphoribosyltransferase (UPPRT), EC 2.4.2.9
   5-Phospho-alpha-D-ribose 1-diphosphate + Uracil -> Diphosphate + UMP  (cytosol)
   Genes: k141_116_37

17. UMP kinase (UMPK), EC 2.7.4.14, 2.7.4.22, 2.7.4.4
   ATP + UMP <-> ADP + UDP  (cytosol)
   Genes: k141_70_16 or k141_96_65 or (k141_70_16 and k141_96_65)

18. Cytidylate kinase (CMP) (CYTK1), EC 2.7.4.14, 2.7.4.25
   ATP + CMP <-> ADP + CDP  (cytosol)
   Genes: k141_96_65

19. Nucleoside-diphosphate kinase (ATP:CDP) (NDPK3), EC 2.7.4.6
   ATP + CDP <-> ADP + CTP  (cytosol)
   Genes: k141_162_34

20. Nucleoside-triphosphatase (CTP) (NTP5), EC 3.6.1.15, 3.6.1.5
   CTP + H2O -> CDP + H+ + Phosphate  (cytosol)
   Genes: k141_156_6

21. Pyruvate kinase(4) (PYK4), EC 2.7.1.40
   CDP + H+ + Phosphoenolpyruvate -> CTP + Pyruvate  (cytosol)
   Genes: k141_172_51

22. Nucleoside triphosphate pyrophosphorylase (ctp) (NTPP4), EC 3.6.1.65, 3.6.1.8, 3.6.1.9
   CTP + H2O -> CMP + H+ + Diphosphate  (cytosol)
   Genes: k141_64_58 or k141_76_26

23. Ribonucleoside triphosphate reductase  CTP (RNTR3), EC 1.17.4.2
   CTP + Reduced thioredoxin -> DCTP + H2O + Oxidized thioredoxin  (cytosol)
   Genes: k141_108_38 or k141_120_6 or (k141_108_37 and k141_108_38)

24. DCTP deaminase (DCTPD), EC 3.5.4.13
   DCTP + H2O + H+ -> DUTP + Ammonium  (cytosol)
   Genes: k141_101_2

25. DUTP diphosphatase (DUTPDP), EC 3.6.1.-, 3.6.1.23, 3.6.1.9
   DUTP + H2O -> DUMP + H+ + Diphosphate  (cytosol)
   Genes: k141_156_7 or k141_171_14 or k141_55_24

26. Thymidylate synthase (TMDS), EC 2.1.1.45
   DUMP + 5,10-Methylenetetrahydrofolate -> 7,8-Dihydrofolate + DTMP  (cytosol)
   Genes: k141_173_17

27. DTMP kinase (DTMPK), EC 2.7.4.12, 2.7.4.13, 2.7.4.9
   ATP + DTMP <-> ADP + DTDP  (cytosol)
   Genes: k141_52_69

28. Nucleoside-diphosphate kinase (ATP:dTDP) (NDPK4), EC 2.7.4.6
   ATP + DTDP <-> ADP + DTTP  (cytosol)
   Genes: k141_162_34

29. Uridylate kinase (dUMP) (URIDK2r), EC 2.7.4.13, 2.7.4.4, 2.7.4.9
   ATP + DUMP <-> ADP + DUDP  (cytosol)
   Genes: k141_52_69 or k141_70_16 or k141_96_65

30. Nucleoside-diphosphate kinase (ATP:dUDP) (NDPK6), EC 2.7.4.6
   ATP + DUDP <-> ADP + DUTP  (cytosol)
   Genes: k141_162_34

31. Nucleoside-diphosphate kinase (ATP:dCDP) (NDPK7), EC 2.7.4.6
   ATP + DCDP <-> ADP + DCTP  (cytosol)
   Genes: k141_162_34

32. Nucleoside triphosphate pyrophosphorylase (dctp) (NTPP3), EC 3.6.1.12, 3.6.1.65, 3.6.1.9
   DCTP + H2O -> DCMP + H+ + Diphosphate  (cytosol)
   Genes: k141_64_58 or k141_76_26

33. Cytidylate kinase (dCMP) (CYTK2), EC 2.7.4.13, 2.7.4.14, 2.7.4.25
   ATP + DCMP <-> ADP + DCDP  (cytosol)
   Genes: k141_96_65

34. Ribonucleoside-triphosphate reductase (CTP) (flavodoxin) (RNTR3c)
   CTP + Flavodoxin (reduced) - obsolete -> DCTP + Flavodoxin (oxidized) - obsolete + H2O  (cytosol)
   Genes: k141_108_38 or (k141_108_37 and k141_108_38)

35. Ribonucleoside-diphosphate reductase (CDP) (RNDR3), EC 1.17.4.1
   CDP + Reduced thioredoxin -> DCDP + H2O + Oxidized thioredoxin  (cytosol)
   Genes: k141_112_12 or k141_120_6 or (k141_112_10 and k141_112_12) or (k141_112_10 and k141_112_12 and k141_112_13)

36. Ribonucleoside-diphosphate reductase (CDP) (glutaredoxin) (RNDR3b)
   CDP + Glutaredoxin (reduced) -> DCDP + Glutaredoxin (oxidized) + H2O  (cytosol)
   Genes: k141_112_10 and k141_112_12

37. Deoxyadenylate kinase (DADK), EC 2.7.4.11, 2.7.4.13, 2.7.4.3
   ATP + DAMP <-> ADP + DADP  (cytosol)
   Genes: k141_162_34

38. Nucleoside-diphosphate kinase (ATP:dADP) (NDPK8), EC 2.7.4.6
   ATP + DADP <-> ADP + DATP  (cytosol)
   Genes: k141_162_34

39. DATP amine hydrolysis (spontaneous) (DATPHs)
   DATP + H2O + H+ -> DITP(4-) + Ammonium  (cytosol)
   Genes: none (spontaneous)

40. Nucleoside triphosphate pyrophosphorylase (ditp) (NTPP10), EC 3.6.1.-, 3.6.1.66
   DITP(4-) + H2O -> DIMP C10H12N4O7P + H+ + Diphosphate  (cytosol)
   Genes: k141_156_7 or k141_55_24

41. 5'-nucleotidase (dIMP) (NTD12)
   DIMP C10H12N4O7P + H2O -> Deoxyinosine + Phosphate  (cytosol)

42. Purine-nucleoside phosphorylase (Deoxyinosine) (PUNP6), EC 2.4.2.1, 2.4.2.4
   Deoxyinosine + Phosphate <-> 2-Deoxy-D-ribose 1-phosphate + Hypoxanthine  (cytosol)

43. Thymidine phosphorylase (TMDPP), EC 2.4.2.2, 2.4.2.4
   Phosphate + Thymidine <-> 2-Deoxy-D-ribose 1-phosphate + Thymine  (cytosol)

44. Hypoxanthine phosphoribosyltransferase (Hypoxanthine) (HXPRT), EC 2.4.2.8
   Hypoxanthine + 5-Phospho-alpha-D-ribose 1-diphosphate -> IMP + Diphosphate  (cytosol)
   Genes: k141_173_33

45. Diguanylate cyclase (DGUNC)
   2 GTP -> Cyclic diguanosine monophosphate + 2 Diphosphate  (cytosol)
   Genes: k141_105_10 or k141_105_16 or k141_158_36 or k141_158_37

46. GTP diphosphohydrolase (GTPH1), EC 3.6.1.5
   GTP + 2 H2O -> GMP + 2 H+ + 2 Phosphate  (cytosol)
   Genes: k141_171_15

47. Guanylate kinase (GMP:ATP) (GK1), EC 2.7.4.8
   ATP + GMP <-> ADP + GDP  (cytosol)
   Genes: k141_53_29

48. GTP amine hydrolysis (spontaneous) (GTPHs)
   GTP + H2O + H+ -> Ammonium + XTP  (cytosol)
   Genes: none (spontaneous)

49. Nucleoside triphosphate pyrophosphorylase (xtp) (NTPP11), EC 3.6.1.-, 3.6.1.66
   H2O + XTP -> H+ + Diphosphate + Xanthosine 5'-phosphate  (cytosol)
   Genes: k141_156_7 or k141_55_24

50. Guanine deaminase (GUAD), EC 3.5.4.3
   Guanine + H2O + H+ -> Ammonium + Xanthine  (cytosol)
   Genes: k141_101_6

51. Xanthine phosphoribosyltransferase (XPPT), EC 2.4.2.22, 2.4.2.8
   5-Phospho-alpha-D-ribose 1-diphosphate + Xanthine -> Diphosphate + Xanthosine 5'-phosphate  (cytosol)
   Genes: k141_132_27 or k141_173_33

52. Guanine phosphoribosyltransferase (GUAPRT), EC 2.4.2.22, 2.4.2.7, 2.4.2.8
   Guanine + 5-Phospho-alpha-D-ribose 1-diphosphate -> GMP + Diphosphate  (cytosol)
   Genes: k141_146_8 or k141_173_33

53. Inosine hydrolase (INSH), EC 3.2.2.1, 3.2.2.2, 3.2.2.8
   H2O + Inosine -> Hypoxanthine + D-Ribose  (cytosol)
   Genes: k141_108_17 or k141_158_28

54. Linear diguanylate phosphodiesterase (LDGUNPD)
   5-Phosphoguanylyl(3->5)guanosine + H2O -> 2 GMP + H+  (cytosol)

55. Nucleoside-diphosphate kinase (ATP:GDP) (NDPK1), EC 2.7.4.6
   ATP + GDP <-> ADP + GTP  (cytosol)
   Genes: k141_162_34

56. Nucleoside-diphosphate kinase (ATP:UDP) (NDPK2), EC 2.7.4.6
   ATP + UDP <-> ADP + UTP  (cytosol)
   Genes: k141_162_34

57. Nucleoside triphosphate pyrophosphorylase (utp) (NTPP8), EC 3.6.1.8, 3.6.1.9
   H2O + UTP -> H+ + Diphosphate + UMP  (cytosol)
   Genes: k141_156_7 or k141_55_24

58. Ribonucleoside triphosphate reductase  UTP (RNTR4), EC 1.17.4.2
   Reduced thioredoxin + UTP -> DUTP + H2O + Oxidized thioredoxin  (cytosol)
   Genes: k141_108_38 or k141_120_6 or (k141_108_37 and k141_108_38)

59. Ribonucleoside-triphosphate reductase (UTP) (flavodoxin) (RNTR4c)
   Flavodoxin (reduced) - obsolete + UTP -> DUTP + Flavodoxin (oxidized) - obsolete + H2O  (cytosol)
   Genes: k141_108_38 or (k141_108_37 and k141_108_38)

60. Nicotinate-nucleotide adenylyltransferase (NNATr), EC 2.7.7.1, 2.7.7.18
   ATP + H+ + Nicotinate D-ribonucleotide <-> Deamino-NAD+ + Diphosphate  (cytosol)
   Genes: k141_172_11

61. Nucleoside-triphosphatase (GTP) (NTP3), EC 3.6.1.15, 3.6.1.5, 3.6.5.1, 3.6.5.2, 3.6.5.3, 3.6.5.4, 3.6.5.5, 3.6.5.6
   GTP + H2O -> GDP + H+ + Phosphate  (cytosol)
   Genes: k141_126_13 or k141_162_20 or k141_4_25 or (k141_126_12 and k141_126_13)

62. Nucleoside triphosphate pyrophosphorylase (gtp) (NTPP2), EC 3.6.1.-, 3.6.1.8, 3.6.1.9
   GTP + H2O -> GMP + H+ + Diphosphate  (cytosol)
   Genes: k141_112_12 or k141_156_7 or k141_55_24 or k141_64_58

63. Nucleoside triphosphate tripolyhydrolase (NTPTP2)
   GTP + H2O -> Guanosine + Inorganic triphosphate  (cytosol)
   Genes: k141_46_10

64. Pyruvate kinase(2) (PYK2), EC 2.7.1.40
   H+ + Phosphoenolpyruvate + UDP -> Pyruvate + UTP  (cytosol)
   Genes: k141_172_51

65. Pyruvate kinase(3) (PYK3), EC 2.7.1.40
   GDP + H+ + Phosphoenolpyruvate -> GTP + Pyruvate  (cytosol)
   Genes: k141_172_51

66. Ribonucleoside-diphosphate reductase (ADP) (RNDR1), EC 1.17.4.1
   ADP + Reduced thioredoxin -> DADP + H2O + Oxidized thioredoxin  (cytosol)
   Genes: k141_112_12 or k141_120_6 or (k141_112_10 and k141_112_12) or (k141_112_10 and k141_112_12 and k141_112_13)

67. Ribonucleoside-diphosphate reductase (ADP) (glutaredoxin) (RNDR1b)
   ADP + Glutaredoxin (reduced) -> DADP + Glutaredoxin (oxidized) + H2O  (cytosol)
   Genes: k141_112_10 and k141_112_12

68. Ribonucleoside-diphosphate reductase (GDP) (RNDR2), EC 1.17.4.1
   GDP + Reduced thioredoxin -> DGDP + H2O + Oxidized thioredoxin  (cytosol)
   Genes: k141_112_12 or k141_120_6 or (k141_112_10 and k141_112_12) or (k141_112_10 and k141_112_12 and k141_112_13)

69. Deoxyguanylate kinase (dGMP:ATP) (DGK1), EC 2.7.4.12, 2.7.4.13, 2.7.4.8
   ATP + DGMP <-> ADP + DGDP  (cytosol)
   Genes: k141_53_29

70. Nucleoside-diphosphate kinase (ATP:dGDP) (NDPK5), EC 2.7.4.6
   ATP + DGDP <-> ADP + DGTP  (cytosol)
   Genes: k141_162_34

71. Nucleoside triphosphate pyrophosphorylase (dgtp) (NTPP1), EC 3.6.1.-, 3.6.1.19, 3.6.1.9
   DGTP + H2O -> DGMP + H+ + Diphosphate  (cytosol)
   Genes: k141_156_7 or k141_55_24 or k141_64_58

72. Nucleoside triphosphate tripolyhydrolase (NTPTP1), EC 3.1.5.1
   DGTP + H2O -> Deoxyguanosine + Inorganic triphosphate  (cytosol)
   Genes: k141_46_10

73. Ribonucleoside-diphosphate reductase (GDP) (glutaredoxin) (RNDR2b)
   GDP + Glutaredoxin (reduced) -> DGDP + Glutaredoxin (oxidized) + H2O  (cytosol)
   Genes: k141_112_10 and k141_112_12

74. Ribonucleoside-diphosphate reductase (UDP) (RNDR4), EC 1.17.4.1
   Reduced thioredoxin + UDP -> DUDP + H2O + Oxidized thioredoxin  (cytosol)
   Genes: k141_112_12 or k141_120_6 or (k141_112_10 and k141_112_12) or (k141_112_10 and k141_112_12 and k141_112_13)

75. Ribonucleoside-diphosphate reductase (UDP) (glutaredoxin) (RNDR4b)
   Glutaredoxin (reduced) + UDP -> DUDP + Glutaredoxin (oxidized) + H2O  (cytosol)
   Genes: k141_112_10 and k141_112_12

76. Ribonucleoside triphosphate reductase  ATP (RNTR1), EC 1.17.4.2
   ATP + Reduced thioredoxin -> DATP + H2O + Oxidized thioredoxin  (cytosol)
   Genes: k141_108_38 or k141_120_6 or (k141_108_37 and k141_108_38)

77. Ribonucleoside-triphosphate reductase (ATP) (flavodoxin) (RNTR1c)
   ATP + Flavodoxin (reduced) - obsolete -> DATP + Flavodoxin (oxidized) - obsolete + H2O  (cytosol)
   Genes: k141_108_38 or (k141_108_37 and k141_108_38)

78. Ribonucleoside triphosphate reductase  GTP (RNTR2), EC 1.17.4.2
   GTP + Reduced thioredoxin -> DGTP + H2O + Oxidized thioredoxin  (cytosol)
   Genes: k141_108_38 or k141_120_6 or (k141_108_37 and k141_108_38)

79. Ribonucleoside-triphosphate reductase (GTP) (flavodoxin) (RNTR2c)
   Flavodoxin (reduced) - obsolete + GTP -> DGTP + Flavodoxin (oxidized) - obsolete + H2O  (cytosol)
   Genes: k141_108_38 or (k141_108_37 and k141_108_38)

80. Thymidine kinase (ATP:thymidine) (TMDK1), EC 2.7.1.145, 2.7.1.21
   ATP + Thymidine -> ADP + DTMP + H+  (cytosol)
   Genes: k141_52_69

81. Xanthosine hydrolase (XTSNH), EC 3.2.2.1
   H2O + Xanthosine -> D-Ribose + Xanthine  (cytosol)
   Genes: k141_108_17

Genes: k141_162_34, k141_132_13, k141_172_52, k141_172_56, k141_146_8, k141_173_33, k141_173_5, k141_101_6, k141_134_9, k141_96_65, k141_101_2, k141_53_29, k141_105_10, k141_105_16, k141_158_36, k141_158_37, k141_52_69, k141_64_66, k141_156_7, k141_171_14, k141_55_24, k141_171_15, k141_108_17, k141_158_28, k141_172_11, k141_126_13, k141_162_20, k141_4_25, k141_126_12, k141_156_6, k141_64_58, k141_112_12, k141_76_26, k141_46_10, k141_172_51, k141_120_6, k141_112_10, k141_112_13, k141_108_38, k141_108_37, k141_173_17, k141_70_16, k141_116_37, k141_132_27